Generated by homology with MetaCyc database (JunGeng/Microbiota-D3): Bifidobacterium shunt
Organism: Streptococcus mutans UA159
11 reactions and 11 genes.

1. L-lactate dehydrogenase, EC 1.1.1.27
   (S)-lactate + NAD+ <-> NADH + H+ + pyruvate  (system)
   Genes: NP_721502.1
   Rhea 23447; KEGG R00703

2. glucokinase;alpha-D-glucopyranose 6-kinase;ATP:D-glucose 6-phosphotransferase;hexokinase, EC 2.7.1.1, 2.7.1.2
   ATP + D-Glucose -> ADP + D-glucose-6-phosphate + H+  (system)
   Genes: NP_720979.1
   Rhea 17825; KEGG R01786, R00299

3. phosphohexose isomerase;phosphoglucose isomerase;glucose-6-phosphate isomerase;Glucose-6-phosphate isomerase;glucose 6-phosphate isomerase, EC 5.3.1.9
   D-glucose-6-phosphate <-> beta-D-fructofuranose 6-phosphate  (system)
   Genes: NP_720764.1
   Rhea 11819; KEGG R00771

4. glyceraldehyde-3-phosphate dehydrogenase;NAD-dependent glyceraldehyde-3-phosphate dehydrogenase;NAD+-dependent glyceraldehyde-3-phosphate dehydrogenase;glyceraldehyde 3-phosphate dehydrogenase, EC 1.2.1.12
   D-glyceraldehyde 3-phosphate + NAD+ + phosphate <-> 3-phospho-D-glyceroyl-phosphate + NADH + H+  (system)
   Genes: NP_720812.1
   Rhea 10303; KEGG R01061

5. phosphoglycerate kinase;3-phosphoglycerate kinase, EC 2.7.2.3
   ATP + 3-phospho-D-glycerate <-> ADP + 3-phospho-D-glyceroyl-phosphate  (system)
   Genes: NP_720813.1
   Rhea 14804; KEGG R01512

6. acetate kinase, EC 2.7.2.1
   acetate + ATP <-> acetyl phosphate + ADP  (system)
   Genes: NP_722277.1
   Rhea 11355; KEGG R00315

7. enolase;phosphoglycerate enolase;phosphopyruvate hydratase, EC 4.2.1.11
   2-phospho-D-glycerate <-> phosphoenolpyruvate + H2O  (system)
   Genes: NP_721624.1
   Rhea 10167; KEGG R00658

8. pyruvate kinase, EC 2.7.1.40
   ADP + phosphoenolpyruvate + H+ -> ATP + pyruvate  (system)
   Genes: NP_721573.1
   Rhea 18157; KEGG R00200

9. transketolase;sedoheptulose-7-phosphate:D-glyceraldehyde-3-phosphate glycoaldehyde transferase, EC 2.2.1.1
   Sedoheptulose7-phosphate + D-glyceraldehyde 3-phosphate <-> ribose-5-phosphate + D-xylulose 5-phosphate  (system)
   Genes: NP_720749.1
   Rhea 10511; KEGG R01641

10. ribose-5-phosphate isomerase;ribose-5-phosphate isomerase A;ribose 5-phosphate isomerase, EC 5.3.1.6
   ribose-5-phosphate <-> D-ribulose 5-phosphate  (system)
   Genes: NP_721613.1
   Rhea 14660; KEGG R01056

11. ribulose-phosphate 3-epimerase;ribulose phosphate 3-epimerase;pentose-5-phosphate 3-epimerase, EC 5.1.3.1
   D-ribulose 5-phosphate <-> D-xylulose 5-phosphate  (system)
   Genes: NP_720804.1
   Rhea 13680; KEGG R01529

Genes: NP_721502.1, NP_720979.1, NP_720812.1, NP_722277.1, NP_721624.1, NP_720749.1, NP_720804.1, NP_721613.1, NP_720813.1, NP_720764.1, NP_721573.1